352_03182016 (cdanielmachado/kefir_paper): Folate Metabolism
Organism: an organism or community that the file does not name
8 reactions and 6 genes.
The model file names no subsystems; reactions are grouped by the subsystem or pathway that their identifiers have in BiGG, VMH, KEGG or MetaCyc, so a group may be only a fragment of its pathway.

- Folate + NADPH + H+ => 7,8-Dihydrofolate + NADP+ in the cytosol. Folate reductase (EC 1.5.1.3), encoded by PROKKA_00470. Rhea 31103, 31104; KEGG R02236; MetaNetX MNXR97400.
- ATP + Formate + 5,6,7,8-Tetrahydrofolate => 10-Formyltetrahydrofolate + ADP + Phosphate in the cytosol. Formate-tetrahydrofolate ligase (EC 6.3.4.3), encoded by PROKKA_01336. Rhea 20221, 20222; KEGG R00943; MetaNetX MNXR99672.
- H2O + 5,10-Methenyltetrahydrofolate <=> 10-Formyltetrahydrofolate + H+ in the cytosol. Methenyltetrahydrofolate cyclohydrolase (EC 1.5.1.15, 3.5.4.9), encoded by PROKKA_02167. Rhea 23700, 23701; KEGG R01655; MetaNetX MNXR101748.
- Glycolaldehyde + H2O + NAD+ => Glycolate + 2 H+ + NADH in the cytosol. Glycolaldehyde dehydrogenase (EC 1.2.1.21), no gene assigned. Rhea 20001, 20002; KEGG R01333; MetaNetX MNXR100060.
- 2 Amino 4 hydroxy 6 hydroxymethyl 7 8 dihydropteridine + ATP => 2 Amino 4 hydroxy 6 hydroxymethyl 7 8 dihydropteridine diphosphate + AMP + H+ in the cytosol. 2-amino-4-hydroxy-6-hydroxymethyldihydropteridine diphosphokinase, encoded by PROKKA_00465. MetaNetX MNXR138523.
- 2 Amino 4 hydroxy 6 hydroxymethyl 7 8 dihydropteridine diphosphate + 4-Aminobenzoate => Dihydropteroate + Diphosphate in the cytosol. Dihydropteroate synthase (EC 2.5.1.15), encoded by PROKKA_00464. MetaNetX MNXR143108.
- 5,10-Methylenetetrahydrofolate + NADP+ <=> 5,10-Methenyltetrahydrofolate + NADPH in the cytosol. Methylenetetrahydrofolate dehydrogenase (NADP) (EC 1.5.1.5), encoded by PROKKA_02167. Rhea 22812, 22813; KEGG R01220; MetaNetX MNXR101749.
- 2 H+ + 5,10-Methylenetetrahydrofolate + NADPH => 5-Methyltetrahydrofolate + NADP+ in the cytosol. 5 10 methylenetetrahydrofolatereductase  NADPH (EC 1.5.1.20), encoded by PROKKA_00374. Rhea 19817, 19818; KEGG R01224; MetaNetX MNXR101752.

Genes: PROKKA_00464, PROKKA_00470, PROKKA_01336, PROKKA_00465, PROKKA_02167, PROKKA_00374